Cardiolipin Biosynthesis CL(10:0/14:0/18:0/18:1(9Z)) (PW004133)

Organism: Saccharomyces cerevisiae S288C
Source: YMDB

Reactions of these enzymes among the pathway's metabolites
1. PA(10:0/14:0) + Hydrogen Ion + Cytidine triphosphate => Pyrophosphate + CDP-DG(10:0/14:0); enzyme: Phosphatidate cytidylyltransferase (CDS1), Phosphatidate cytidylyltransferase, mitochondrial (TAM41)
2. CDP-DG(10:0/14:0) + Glycerol 3-phosphate => PGP(16:0/16:0) + Hydrogen Ion + Cytidine monophosphate; enzyme: CDP-diacylglycerol--glycerol-3-phosphate 3-phosphatidyltransferase (PGS1)
3. PGP(16:0/16:0) + water => phosphate + PG(16:0/16:0); enzyme: Phosphatidylglycerophosphatase GEP4, mitochondrial (GEP4)
4. PG(16:0/16:0) + CDP-DG(18:0/18:1(9Z)) => Cytidine monophosphate + Hydrogen Ion + CL(10:0/14:0/18:0/18:1(9Z)); enzyme: Cardiolipin synthase (CRD1)
5. CL(10:0/14:0/18:0/18:1(9Z)) => 1-MLCL(0:0/10:0/14:0/18:0); enzyme: Cld1p (N1P9W4)
6. 2-MLCL(10:0/14:0/18:0/0:0) => CL(10:0/14:0/18:0/18:1(9Z)); enzyme: Taz1p (N1NWI7)

Proteins
Probable 1-acyl-sn-glycerol-3-phosphate acyltransferase (SLC1, YDL052C, P33333); Glycerol-3-phosphate O-acyltransferase 1 (GPT1, YBL011W, P32784); Glycerol-3-phosphate O-acyltransferase 2 (GPT2, YKR067W, P36148); Lysophospholipid acyltransferase (ALE1, YOR175C, Q08548); CDP-diacylglycerol--glycerol-3-phosphate 3-phosphatidyltransferase (PGS1, YCL004W, P25578); Phosphatidate cytidylyltransferase (CDS1, YBR029C, P38221); Cardiolipin synthase (CRD1, YDL142C, Q07560); Lipase 5 (TGL5, YOR081C, Q12043); Lipase 4 (TGL4, YKR089C, P36165); Phosphatidylglycerophosphatase GEP4, mitochondrial (GEP4, YHR100C, P38812); Taz1p (N1NWI7); Cld1p (N1P9W4); Mitochondrial distribution and morphology protein 35 (MDM35, YKL053C-A, O60200); Mitochondrial distribution and morphology protein 10 (MDM10, YAL010C, P18409); Maintenance of mitochondrial morphology protein 1 (MMM1, YLL006W, P41800); Mitochondrial distribution and morphology protein 34 (MDM34, YGL219C, P53083); Phosphatidate cytidylyltransferase, mitochondrial (TAM41, YGR046W, P53230); Protein UPS1, mitochondrial (UPS1, YLR193C, Q05776); Lysophosphatidic acid:oleoyl-CoA acyltransferase 1 (LOA1, YPR139C, Q06508); Mitochondrial distribution and morphology protein 12 (MDM12, YOL009C, Q92328)

Metabolites
Coenzyme A; Glycerol 3-phosphate; Pyrophosphate; LPA(16:0/0:0); Cytidine triphosphate; Palmityl-CoA; Dihydroxyacetone phosphate; Cytidine monophosphate; NADPH; NADP; hexadec-2-enoyl-CoA; palmitoyl-CoA; hydron; water; phosphate; PA(16:0/16:1(9Z)); CL(10:0/14:0/18:0/18:1(9Z)); 1-MLCL(0:0/10:0/14:0/18:0); 2-MLCL(10:0/14:0/18:0/0:0); CDP-DG(10:0/14:0); CDP-DG(18:0/18:1(9Z)); PA(10:0/14:0); PGP(16:0/16:0); PG(16:0/16:0); Glycerone phosphate